A KEGG organism pathway
Organism: Vibrio sp. J383 (Prokaryotes > Bacteria > other Gammaproteobacteria > Vibrio)
The steps and any description are KEGG's general ones. This genome's genes are matched to them by orthology.
Only part of this genome's gene assignments is listed here.

Genes
- wecA (M4S28_02385): UDP-GlcNAc:undecaprenyl-phosphate/decaprenyl-phosphate GlcNAc-1-phosphate transferase [K02851; EC 2.7.8.33, 2.7.8.35]

The pathway described above: O-Antigen repeat unit biosynthesis - Vibrio sp. J383
KEGG pathway viz00542
Class: Metabolism > Glycan biosynthesis and metabolism
